AGORA2 Bacillus amyloliquefaciens DSM7: Unassigned
Organism: Bacillus amyloliquefaciens DSM7
5 reactions and 3 genes.

reaction | equation | compartment | EC | gene rule | PMID
Propanoate:CoA ligase (AMP-forming) irreversible | ATP + H+ + Propionate -> Propinol adenylate + Diphosphate | cytosol | - | g.2986.peg.2276 | -
Propinol Adenylate:Coa Ligase (AMP-Forming) Ec:6.2.1.17 Ec:6.2.1.1 | Propinol adenylate + CoA <-> AMP + H+ + Propanoyl-CoA | cytosol | 6.2.1.17 | g.2986.peg.2276 | -
ATP:(R)-Glycerate 3-Phosphotransferase Ec:2.7.1.31 | ATP + D-glycerate -> 3-Phospho-D-glycerate + ADP + H+ | cytosol | 2.7.1.31 | g.2986.peg.629 | -
Isocitrate:NADP+ Oxidoreductase (Decarboxylating) Ec:1.1.1.42 | Isocitrate + NADP+ <-> oxalatosuccinate(3-) + H+ + NADPH | cytosol | 1.1.1.42 | g.2986.peg.2287 | -
Oxalosuccinate:NADP+ Oxidoreductase (Decarboxylating) Ec:1.1.1.42 | oxalatosuccinate(3-) + H+ -> 2-Oxoglutarate + CO2 | cytosol | 1.1.1.42 | g.2986.peg.2287 | -

Genes: g.2986.peg.2287, g.2986.peg.2276, g.2986.peg.629